AGORA2 Bifidobacterium longum infantis 157F NC: Tyrosine metabolism
Organism: Bifidobacterium longum infantis 157F NC
3 reactions and 8 genes.

- L-Arogenate + NAD+ ⇌ CO2 + NADH + L-tyrosine in the cytosol. Arogenate dehydrogenase (NAD+) (EC 1.3.1.43), encoded by 565040.3.1290_22.peg.
- L-Arogenate + NADP+ ⇌ CO2 + NADPH + L-tyrosine in the cytosol. Arogenate dehydrogenase (NADP+) (EC 1.3.1.78), encoded by 565040.3.peg.1290.
- 2-Oxoglutarate + L-tyrosine ⇌ 3-(4-hydroxyphenyl)pyruvate + L-glutamate in the cytosol. Tyrosine Transaminase (EC 2.6.1.1, 2.6.1.5, 2.6.1.57, 2.6.1.9), encoded by 565040.3.12_21.peg or 565040.3.1384_20.peg or 565040.3.1615_21.peg or 565040.3.1862_21.peg or 565040.3.500_21.peg or 565040.3.977_16_21.peg or 565040.3.977_16_21.peg.